Purine metabolism in Saccharomyces cerevisiae S288C
Subsystem of The Consensus Genome-Scale Metabolic Model of Yeast (cumbof/muODE), a genome-scale metabolic model of Saccharomyces cerevisiae S288C. It holds 97 reactions and 57 genes.

reaction | equation | compartment | EC | gene rule | PMID
r_0034: 3',5'-cyclic-nucleotide phosphodiesterase | 3',5'-cyclic dAMP + H2O => dAMP + H+ | cytoplasm | 3.1.4.53 | PDE2 | -
r_1614: 5'-nucleotidase (dAMP) | dAMP + H2O => 2'-deoxyadenosine + phosphate | cytoplasm | - | YGK1 or YBR242W | -
r_0328: deoxyadenosine deaminase | 2'-deoxyadenosine + H+ + H2O => 2'-deoxyinosine + ammonium | cytoplasm | 3.5.4.2 | AAH1 | -
r_1729: deoxyadenylate kinase | ATP + dAMP <=> ADP + dADP | cytoplasm | - | FAP7 | -
r_0529: guanylate kinase (GMP:dATP) | dATP + GMP <=> dADP + GDP | cytoplasm | 2.7.4.8 | GUK1 | -
r_0796: nucleoside diphosphate kinase | ATP + dADP => ADP + dATP | cytoplasm | 2.7.4.6 | YNK1 | -
r_1723: dATP deamination | dATP + H+ + H2O => ammonium + dITP | cytoplasm | - | - | -
r_0802: nucleoside diphosphate kinase | ATP + dIDP <=> ADP + dITP | cytoplasm | 2.7.4.6 | YNK1 | -
r_4266: Inosine triphosphate pyrophosphatase (ITPase) (Inosine triphosphatase) (EC 3.6.1.9) (Hydroxylaminopurine sensitivity protein 1) (Non-canonical purine NTP pyrophosphatase) (Non-standard purine NTP pyrophosphatase) (Nucleoside-triphosphate diphosphatase) (Nucleoside-triphosphate pyrophosphatase) (NTPase) | dATP + H2O => dAMP + diphosphate + H+ | cytoplasm | 3.6.1.9 | HAM1 | -
r_4335: Endopolyphosphatase (EC 3.6.1.10) (Deoxyadenosine triphosphate phosphohydrolase) (dATP phosphohydrolase) (EC 3.6.1.-) (Exopolyphosphatase) (EC 3.6.1.11) (Phosphate metabolism protein 5) | dATP + H2O => dADP + H+ + phosphate | cytoplasm | 3.6.1.10, 3.6.1.-, 3.6.1.11 | PPN1 | -
r_1725: dADP deamination | dADP + H+ + H2O => ammonium + dIDP | cytoplasm | - | - | -
r_0035: 3',5'-cyclic-nucleotide phosphodiesterase | 3',5'-cyclic IMP + H2O => H+ + IMP | cytoplasm | 3.1.4.53 | PDE2 | -
r_0077: 5'-nucleotidase (IMP) | H2O + IMP => inosine + phosphate | cytoplasm | 3.1.3.99 | ISN1 | 12735798
r_0951: inosine phosphorylase | inosine + phosphate <=> alpha-D-ribose 1-phosphate(2-) + hypoxanthine | cytoplasm | 2.4.2.1 | PNP1 | 23670538
r_0949: guanosine phosphorylase | guanosine + phosphate <=> alpha-D-ribose 1-phosphate(2-) + guanine | cytoplasm | 2.4.2.1 | PNP1 | 23670538
r_4749: adenosine phosphorylase | adenosine + phosphate <=> adenine + alpha-D-ribose 1-phosphate(2-) | cytoplasm | 2.4.2.1 | PNP1 | -
r_0138: adenine deaminase | adenine + H+ + H2O => ammonium + hypoxanthine | cytoplasm | 3.5.4.2 | AAH1 | -
r_0562: hypoxanthine phosphoribosyltransferase (Hypoxanthine) | hypoxanthine + PRPP => diphosphate + IMP | cytoplasm | 2.4.2.8 | HPT1 | -
r_0153: adenylosuccinate synthase | GTP + IMP + L-aspartate => adenylo-succinate + GDP + 2 H+ + phosphate | cytoplasm | 6.3.4.4 | ADE12 | -
r_0152: adenylosuccinate lyase | adenylo-succinate <=> AMP + fumarate | cytoplasm | 4.3.2.2 | ADE13 | -
r_0565: IMP dehydrogenase | H2O + IMP + NAD => H+ + NADH + xanthosine-5-phosphate | cytoplasm | 1.1.1.205 | IMD2 or IMD3 or IMD4 | 11003640
r_0514: GMP synthase | ATP + H2O + L-glutamine + xanthosine-5-phosphate => AMP + diphosphate + GMP + 2 H+ + L-glutamate | cytoplasm | 6.3.5.2 | GUA1 | -
r_0528: guanylate kinase | ATP + GMP => ADP + GDP | cytoplasm | 2.7.4.8 | GUK1 | -
r_1619: 5'-nucleotidase (GMP) | GMP + H2O => guanosine + phosphate | cytoplasm | - | PHM8 | 23670538
r_1821: guanosine kinase | ATP + guanosine => ADP + GMP + H+ | cytoplasm | - | - | -
r_1620: 5'-nucleotidase (XMP) | H2O + xanthosine-5-phosphate => phosphate + xanthosine | cytoplasm | - | - | -
r_0570: inosine monophosphate cyclohydrolase | phosphoribosyl-formamido-carboxamide <=> H2O + IMP | cytoplasm | 2.1.2.3, 3.5.4.10 | ADE16 or ADE17 | -
r_0139: adenine phosphoribosyltransferase | adenine + PRPP => AMP + diphosphate | cytoplasm | 2.4.2.7 | APT2 or APT1 | 9864350
r_0526: guanine deaminase | guanine + H+ + H2O => 9H-xanthine + ammonium | cytoplasm | 3.5.4.3 | GUD1 | 15565584
r_1091: xanthine phosphoribosyltransferase | 9H-xanthine + PRPP => diphosphate + xanthosine-5-phosphate | cytoplasm | 2.4.2.- | XPT1 | -
r_0527: guanine phosphoribosyltransferase | guanine + PRPP => diphosphate + GMP | cytoplasm | 2.4.2.8 | HPT1 | -
r_4758: deoxyguanosine phosphorylase | 2'-deoxyguanosine + phosphate <=> guanine + 2-deoxy-D-ribose 1-phosphate | cytoplasm | 2.4.2.1 | PNP1 | -
r_1850: insosine kinase | ATP + inosine => ADP + H+ + IMP | cytoplasm | - | - | -
r_0037: 3',5'-cyclic-nucleotide phosphodiesterase | 3',5'-cyclic CMP + H2O => CMP + H+ | cytoplasm | 3.1.4.53 | PDE2 | -
r_0143: adenosine monophosphate deaminase | AMP + H+ + H2O => ammonium + IMP | cytoplasm | 3.5.4.6 | AMD1 | -
r_0147: adenylate cyclase | ATP => 3',5'-cyclic AMP + diphosphate | cytoplasm | 4.6.1.1 | CYR1 | -
r_0033: 3',5'-cyclic-nucleotide phosphodiesterase | 3',5'-cyclic AMP + H2O => AMP + H+ | cytoplasm | 3.1.4.17, 3.1.4.53 | PDE1 or PDE2 | -
r_0148: adenylate kinase | AMP + ATP => 2 ADP | cytoplasm | 2.7.4.3 | FAP7 or ADK1 | -
r_0149: adenylate kinase | AMP + ATP => 2 ADP | mitochondrion | 2.7.4.10 | ADK2 | -
r_0150: adenylate kinase (GTP) | AMP + GTP <=> ADP + GDP | mitochondrion | 2.7.4.10 | ADK2 | -
r_0190: allantoinase, reaction | allantoin + H2O <=> allantoate + H+ | cytoplasm | 3.5.2.5 | DAL1 | 4604238
r_0189: allantoate amidinohydrolase | allantoate + H2O <=> urea + ureidoglycolic acid | cytoplasm | 3.5.3.4 | DAL2 | 4604238
r_1076: ureidoglycolate hydrolase | 2 H+ + H2O + ureidoglycolic acid => 2 ammonium + carbon dioxide + glyoxylate | cytoplasm | 4.3.2.3 | DAL3 | 1776360
r_4765: ureidoglycolate hydrolase | ureidoglycolic acid => glyoxylate + urea | cytoplasm | 4.3.2.3 | DAL3 | -
r_0222: ATP adenylyltransferase | ADP + ATP + H+ => P(1),P(4)-bis(5'-adenosyl) tetraphosphate + phosphate | cytoplasm | 2.7.7.5, 2.7.7.53 | APA2 | -
r_0204: Ap4A hydrolase | H2O + P(1),P(4)-bis(5'-adenosyl) tetraphosphate <=> 2 ADP + 2 H+ | cytoplasm | 3.6.1.29 | HNT2 | -
r_0223: ATP adenylyltransferase | ADP + GTP + H+ => P1-(5'-adenosyl),P4-(5'-guanosyl) tetraphosphate + phosphate | cytoplasm | 2.7.7.53 | APA1 | -
r_0224: ATP adenylyltransferase | GDP + GTP + H+ => P(1),P(4)-bis(5'-guanosyl) tetraphosphate + phosphate | cytoplasm | 2.7.7.53 | APA1 | -
r_0788: nucleoside diphosphatase | ADP + H2O => AMP + H+ + phosphate | cytoplasm | 3.6.1.5 | YND1 | 10409709
r_0789: nucleoside diphosphatase | GDP + H2O => GMP + H+ + phosphate | cytoplasm | 3.6.1.5 | YND1 | 10409709
r_0800: nucleoside diphosphate kinase | ATP + GDP => ADP + GTP | cytoplasm | 2.7.4.6 | YNK1 | -
r_0804: nucleoside triphosphatase | GTP + H2O => GDP + H+ + phosphate | cytoplasm | 3.6.1.5 | FUN12 or DNM1 or YND1 | 10409709
r_0810: nucleoside-diphosphatase (GDP), Golgi | GDP + H2O => GMP + H+ + phosphate | Golgi | 3.6.1.42 | GDA1 | -
r_0915: phosphoribosylpyrophosphate amidotransferase | H2O + L-glutamine + PRPP => 5-phosphoribosylamine + diphosphate + L-glutamate | cytoplasm | 2.4.2.14 | ADE4 | -
r_0914: phosphoribosylglycinamidine synthetase | 5-phosphoribosylamine + ATP + L-glycine => 5-phospho-ribosyl-glycineamide + ADP + H+ + phosphate | cytoplasm | 6.3.3.1, 6.3.4.13 | ADE57 | -
r_0499: glycinamide ribotide transformylase | 10-formyl-THF + 5-phospho-ribosyl-glycineamide => 5'-phosphoribosyl-N-formylglycineamide + H+ + THF | cytoplasm | 2.1.2.2 | ADE8 | -
r_0079: 5'-phosphoribosylformyl glycinamidine synthetase | 5'-phosphoribosyl-N-formylglycineamide + ATP + H2O + L-glutamine => 5'-phosphoribosyl-N-formylglycineamidine + ADP + H+ + L-glutamate + phosphate | cytoplasm | 6.3.5.3 | ADE6 | -
r_0855: phopshoribosylaminoimidazole synthetase | 5'-phosphoribosyl-N-formylglycineamidine + ATP => 5'-phosphoribosyl-5-aminoimidazole + ADP + H+ + phosphate | cytoplasm | 6.3.3.1, 6.3.4.13 | ADE57 | -
r_0911: phosphoribosylaminoimidazole-carboxylase | 5'-phosphoribosyl-5-aminoimidazole + carbon dioxide => H+ + phosphoribosyl-carboxy-aminoimidazole | cytoplasm | 4.1.1.21 | ADE2 | -
r_0908: phosphoribosyl amino imidazolesuccinocarbozamide synthetase | ATP + L-aspartate + phosphoribosyl-carboxy-aminoimidazole => 5'-phosphoribosyl-4-(N-succinocarboxamide)-5-aminoimidazole + ADP + 2 H+ + phosphate | cytoplasm | 6.3.2.6 | ADE1 | -
r_0151: adenylosuccinate lyase (AICAR) | 5'-phosphoribosyl-4-(N-succinocarboxamide)-5-aminoimidazole => AICAR + fumarate | cytoplasm | 4.3.2.2 | ADE13 | -
r_0912: phosphoribosylaminoimidazolecarboxamide formyltransferase | 10-formyl-THF + AICAR <=> phosphoribosyl-formamido-carboxamide + THF | cytoplasm | 2.1.2.3, 3.5.4.10 | ADE16 or ADE17 | -
r_0950: guanosine phosphorylase | guanosine + phosphate <=> alpha-D-ribose 1-phosphate(2-) + guanine | mitochondrion | 2.4.2.1 | PNP1 | 23670538
r_0970: ribonucleoside-triphosphate reductase (ATP) | ATP + H+ + TRX1 => dATP + H2O + TRX1 disulphide | cytoplasm | - | TRX2 | -
r_0972: ribonucleoside-triphosphate reductase (GTP) | GTP + H+ + TRX1 => dGTP + H2O + TRX1 disulphide | cytoplasm | - | TRX2 | -
r_1975: nucleoside-triphosphatase (dGTP) | dGTP + H2O => dGDP + H+ + phosphate | cytoplasm | - | - | -
r_0330: deoxyguanylate kinase (dGMP:ATP) | ATP + dGMP <=> ADP + dGDP | cytoplasm | 2.7.4.8 | GUK1 | -
r_0798: nucleoside diphosphate kinase | ATP + dGDP => ADP + dGTP | cytoplasm | 2.7.4.6 | YNK1 | -
r_4267: 2'-Deoxyguanosine 5'-triphosphate diphosphohydrolase | dGTP + H2O => dGMP + diphosphate + H+ | cytoplasm | 3.6.1.9 | HAM1 | -
r_1616: 5'-nucleotidase (dGMP) | dGMP + H2O => 2'-deoxyguanosine + phosphate | cytoplasm | - | YGK1 or YBR242W | -
r_1974: nucleoside-diphosphatase (dGDP) | dGDP + H2O => dGMP + H+ + phosphate | cytoplasm | - | - | -
r_0974: ribonucleotide reductase | ADP + H+ + TRX1 => dADP + H2O + TRX1 disulphide | cytoplasm | 1.17.4.1 | RNR1 or RNR4 or RNR3 or RNR2 | -
r_0975: ribonucleotide reductase | ADP + H+ + TRX1 => dADP + H2O + TRX1 disulphide | nucleus | 1.17.4.1 | RNR1 or RNR4 or RNR3 or RNR2 | -
r_0978: ribonucleotide reductase | GDP + H+ + TRX1 => dGDP + H2O + TRX1 disulphide | cytoplasm | 1.17.4.1 | RNR1 or RNR4 or RNR3 or RNR2 | -
r_0979: ribonucleotide reductase | GDP + H+ + TRX1 => dGDP + H2O + TRX1 disulphide | nucleus | 1.17.4.1 | RNR1 or RNR4 or RNR3 or RNR2 | -
r_1613: 5'-nucleotidase (AMP) | AMP + H2O => adenosine + phosphate | cytoplasm | - | - | -
r_0140: adenosine deaminase | adenosine + H+ + H2O => ammonium + inosine | cytoplasm | 3.5.4.2 | AAH1 | -
r_0142: adenosine kinase | adenosine + ATP => ADP + AMP + H+ | cytoplasm | 2.7.1.20 | ADO1 | -
r_1722: ATP deamination | ATP + H+ + H2O => ammonium + ITP | cytoplasm | - | - | -
r_0807: nucleoside triphosphatase | H2O + ITP => H+ + IDP + phosphate | cytoplasm | 3.6.1.5 | HAM1 | -
r_0793: nucleoside diphosphatase | H2O + IDP => H+ + IMP + phosphate | cytoplasm | 3.6.1.5 | YND1 | -
r_0801: nucleoside diphosphate kinase | ATP + IDP => ADP + ITP | cytoplasm | 2.7.4.6 | YNK1 | -
r_1724: ADP deamination | ADP + H+ + H2O => ammonium + IDP | cytoplasm | - | - | -
r_4157: ADP-ribose 1''-phosphate phosphatase (EC 3.1.3.84) (EC 3.2.2.-) ([Protein ADP-ribosylglutamate] hydrolase) | H2O + ADP-D-ribose 1''-phosphate <=> phosphate + ADP-ribose | cytoplasm | 3.1.3.84, 3.2.2.- | POA1 or PDL32 | -
r_4160: ADP-ribose pyrophosphatase (EC 3.6.1.13) (ADP-ribose diphosphatase) (ADP-ribose phosphohydrolase) (Adenosine diphosphoribose pyrophosphatase) (ADPR-PPase) | H2O + ADP-ribose <=> AMP + 2 H+ + D-ribofuranose 5-phosphate | cytoplasm | 3.6.1.13 | YSA1 | -
r_4268: dTTP diphosphohydrolase | dTTP + H2O => diphosphate + dTMP + H+ | cytoplasm | 3.6.1.9 | HAM1 | -
r_4269: Inosine triphosphate pyrophosphatase (ITPase) (Inosine triphosphatase) (EC 3.6.1.9) (Hydroxylaminopurine sensitivity protein 1) (Non-canonical purine NTP pyrophosphatase) (Non-standard purine NTP pyrophosphatase) (Nucleoside-triphosphate diphosphatase) (Nucleoside-triphosphate pyrophosphatase) (NTPase) | H2O + 2'-deoxyribonucleoside 5'-triphosphate <=> diphosphate + H+ + 2'-deoxyribonucleoside 5'-phosphate | cytoplasm | 3.6.1.9 | HAM1 | -
r_4333: Polyphosphate phosphohydrolase | H2O + polyphosphate <=> H+ + 2 phosphate | cytoplasm | 3.6.1.10, 3.6.1.-, 3.6.1.11 | PPX1 or PPN1 | -
r_4347: Guanosine 3'-phosphate phosphohydrolase | H2O + 3'-GMP => guanosine + phosphate | cytoplasm | 3.1.3.6 | - | -
r_4376: adenosine 3'-phosphate phosphohydrolase | H2O + 3'-AMP => adenosine + phosphate | cytoplasm | 3.1.3.6 | - | -
r_4403: Triphosphate phosphohydrolase | H2O + triphosphate => diphosphate + phosphate | cytoplasm | 3.6.1.25 | PPX1 or PPN1 | -
r_4412: cyclic phosphodiesterase | H2O + 2',3'-cyclic GMP => H+ + guanosine 2'-monophosphate | cytoplasm | 3.1.4.37 | CPD1 | -
r_4345: alkaline phosphatase | H2O + guanosine 2'-monophosphate => guanosine + phosphate | cytoplasm | 3.1.3.- | - | -
r_4495: alkaline phosphatase | adenosine 2'-phosphate + H2O => adenosine + phosphate | cytoplasm | 3.1.3.- | - | -
r_4766: guanylate cyclase | GTP => 3',5'-cyclic GMP + diphosphate | cytoplasm | 4.6.1.2 | CYR1 | -
r_0036: 3',5'-cyclic-nucleotide phosphodiesterase | 3',5'-cyclic GMP + H2O => GMP + H+ | cytoplasm | 3.1.4.53 | PDE2 | -
r_4769: bis(5'-adenosyl)-triphosphatase | H2O + P(1),P(3)-bis(5'-adenosyl) triphosphate => ADP + AMP + 2 H+ | cytoplasm | 3.6.1.29 | HNT2 | -